Pathway: Pinene, camphor and geraniol degradation - Streptomyces sp. JL2001
KEGG pathway stjl00907
Organism: Streptomyces sp. JL2001 (Prokaryotes > Bacteria > Actinomycetota > Streptomyces)
Derived from the reference map by orthology, which does not show that the pathway is active here.
Only part of this genome's gene assignments is listed here.
Class: Metabolism > Metabolism of terpenoids and polyketides

[Reactions]
  7-Methyl-3-oxo-6-octenoyl-CoA => 5-Methylhex-4-enoyl-CoA. 7-Methyl-3-oxo-6-octenoyl-CoA + CoA <=> 5-Methylhex-4-enoyl-CoA + Acetyl-CoA (R08091, EC 2.3.1.16). Catalysed by acetyl-CoA acyltransferase: ACE1OA_02955, ACE1OA_24370.
  5-Methyl-3-oxo-4-hexenoyl-CoA => 3-Methylcrotonyl-CoA. 5-Methyl-3-oxo-4-hexenoyl-CoA + CoA <=> 3-Methylcrotonyl-CoA + Acetyl-CoA (R08095, EC 2.3.1.16). Catalysed by acetyl-CoA acyltransferase: ACE1OA_02955, ACE1OA_24370.
